SRR9222419.asm1 (Gibbons-Lab/2021_microbiome_course_data): Valine, leucine and isoleucine degradation
Organism: an organism or community that the file does not name
9 reactions and 6 genes.
The model file names no subsystems; reactions are grouped by the subsystem or pathway that their identifiers have in BiGG, VMH, KEGG or MetaCyc, so a group may be only a fragment of its pathway.

1. 3-hydroxyacyl-CoA dehydratase (3-hydroxyisobutyryl-CoA) (mitochondria), EC 4.2.1.17
   2-Methylprop-2-enoyl-CoA + H2O => (S)-3-Hydroxyisobutyryl-CoA  (cytosol)
   Genes: k141_441_2

2. 2 Methylprop 2 enoyl CoA  2 Methylbut 2 enoyl CoA, EC 4.2.1.17
   Trans-2-Methylbut-2-enoyl-CoA + H2O => (S)-3-Hydroxy-2-methylbutyryl-CoA  (cytosol)
   Genes: k141_441_2

3. 3 hydroxyacyl CoA dehydrogenase  2 Methylacetoacetyl CoA, EC 1.1.1.178, 1.1.1.35
   (S)-3-Hydroxy-2-methylbutyryl-CoA + NAD+ <=> 2-Methyl-3-acetoacetyl-CoA + H+ + NADH  (cytosol)
   Genes: k141_432_231

4. 2-Methylacetyl-CoA thiolase, EC 2.3.1.16, 2.3.1.9
   2-Methyl-3-acetoacetyl-CoA + CoA => Acetyl-CoA + Propanoyl-CoA  (cytosol)

5. Methylcrotonoyl-CoA carboxylase, EC 6.4.1.4
   3-Methylbut-2-enoyl-CoA + ATP + Bicarbonate => 3-Methylglutaconyl-CoA + ADP + H+ + Phosphate  (cytosol)
   Genes: k141_133_31

6. Methylglutaconyl-CoA hydratase, EC 4.2.1.18
   3-Methylglutaconyl-CoA + H2O <=> Hydroxymethylglutaryl CoA  (cytosol)

7. 2-oxoisovalerate dehydrogenase (acylating; 4-methyl-2-oxopentaoate), EC 1.2.1.25
   4-Methyl-2-oxopentanoate + CoA + NAD+ <=> CO2 + Isovaleryl-CoA + NADH  (cytosol)
   Genes: k141_461_15 or (k141_441_7 and k141_98_11)

8. 2-oxoisovalerate dehydrogenase (acylating; 3-methyl-2-oxobutanoate), EC 1.2.1.25
   3-Methyl-2-oxobutanoate + CoA + NAD+ => CO2 + Isobutyryl-CoA + NADH  (cytosol)
   Genes: k141_461_15 or (k141_441_7 and k141_98_11)

9. 2-oxoisovalerate dehydrogenase (acylating; 3-methyl-2-oxopentanoate), EC 1.2.1.25
   (S)-3-Methyl-2-oxopentanoate + CoA + NAD+ => 2-Methylbutanoyl-CoA + CO2 + NADH  (cytosol)
   Genes: k141_461_15 or (k141_441_7 and k141_98_11)

Genes: k141_441_2, k141_432_231, k141_133_31, k141_461_15, k141_441_7, k141_98_11